A KEGG organism pathway
Organism: Exiguobacterium sp. Helios (Prokaryotes > Bacteria > Bacilli > Exiguobacterium)
The steps and any description are KEGG's general ones. This genome's genes are matched to them by orthology.
Only part of this genome's gene assignments is listed here.

[Reaction sequence 1 (genes listed for only part of it)]
1) Malonyl-[acyl-carrier protein] => Malonyl-[acp] methyl ester. Reaction R09543.
2) Malonyl-[acp] methyl ester => 3-Ketoglutaryl-[acp] methyl ester. Malonyl-[acp] methyl ester + Malonyl-[acyl-carrier protein] <=> 3-Ketoglutaryl-[acp] methyl ester + CO2 + Acyl-carrier protein (R10115, EC 2.3.1.179). Catalysed by 3-oxoacyl-[acyl-carrier-protein] synthase II: fabF (HNY42_08175), fabF (HNY42_12100).
3) 3-Ketoglutaryl-[acp] methyl ester => 3-Hydroxyglutaryl-[acp] methyl ester. 3-Ketoglutaryl-[acp] methyl ester + NADPH + H+ <=> 3-Hydroxyglutaryl-[acp] methyl ester + NADP+ (R10116, EC 1.1.1.100). Catalysed by 3-oxoacyl-[acyl-carrier protein] reductase: fabG (HNY42_11335).
4) 3-Hydroxyglutaryl-[acp] methyl ester => Enoylglutaryl-[acp] methyl ester. 3-Hydroxyglutaryl-[acp] methyl ester <=> Enoylglutaryl-[acp] methyl ester + H2O (R10117, EC 4.2.1.59). Catalysed by 3-hydroxyacyl-[acyl-carrier-protein] dehydratase: fabZ (HNY42_14975).
5) Enoylglutaryl-[acp] methyl ester => Glutaryl-[acp] methyl ester. Enoylglutaryl-[acp] methyl ester + NADPH + H+ <=> Glutaryl-[acp] methyl ester + NADP+ (R10118, EC 1.3.1.10). Catalysed by enoyl-[acyl-carrier protein] reductase I: fabI (HNY42_11985).
6) Glutaryl-[acp] methyl ester => 3-Ketopimeloyl-[acp] methyl ester. Glutaryl-[acp] methyl ester + Malonyl-[acyl-carrier protein] <=> 3-Ketopimeloyl-[acp] methyl ester + CO2 + Acyl-carrier protein (R10119, EC 2.3.1.179). Catalysed by 3-oxoacyl-[acyl-carrier-protein] synthase II: fabF.
7) 3-Ketopimeloyl-[acp] methyl ester => 3-Hydroxypimeloyl-[acp] methyl ester. 3-Ketopimeloyl-[acp] methyl ester + NADPH + H+ <=> 3-Hydroxypimeloyl-[acp] methyl ester + NADP+ (R10120, EC 1.1.1.100). Catalysed by 3-oxoacyl-[acyl-carrier protein] reductase: fabG.
8) 3-Hydroxypimeloyl-[acp] methyl ester => Enoylpimeloyl-[acp] methyl ester. 3-Hydroxypimeloyl-[acp] methyl ester <=> Enoylpimeloyl-[acp] methyl ester + H2O (R10121, EC 4.2.1.59). Catalysed by 3-hydroxyacyl-[acyl-carrier-protein] dehydratase: fabZ.
9) Enoylpimeloyl-[acp] methyl ester => Pimeloyl-[acyl-carrier protein] methyl ester. Enoylpimeloyl-[acp] methyl ester + NADPH + H+ <=> Pimeloyl-[acyl-carrier protein] methyl ester + NADP+ (R10122, EC 1.3.1.10). Catalysed by enoyl-[acyl-carrier protein] reductase I: fabI.
10) Pimeloyl-[acyl-carrier protein] methyl ester => Pimeloyl-[acyl-carrier protein]. Reaction R09725.

Name of this pathway: Biotin metabolism - Exiguobacterium sp. Helios
KEGG pathway exh00780
Class: Metabolism > Metabolism of cofactors and vitamins
